Citrate cycle (TCA cycle) in an organism or community that the file does not name
Subsystem of Escherichia_50 (cgj-tang/MAMBO_MCMC_run), a genome-scale metabolic model of an organism or community that the file does not name. It holds 11 reactions and 14 genes.
The model file names no subsystems; reactions are grouped by the subsystem or pathway that their identifiers have in BiGG, VMH, KEGG or MetaCyc, so a group may be only a fragment of its pathway.

1. Isocitrate:NADP+ oxidoreductase (decarboxylating) (rxn01387_c0), EC 1.1.1.42
   NADP + Isocitrate ⇌ NADPH + H+ + Oxalosuccinate  (cytosol_0)
   Genes: kb|g.3211.peg.4152

2. Oxalosuccinate:NADP+ oxidoreductase (decarboxylating) (rxn00199_c0), EC 1.1.1.42, 4.1.1.-
   H+ + Oxalosuccinate → CO2 + 2-Oxoglutarate  (cytosol_0)
   Genes: kb|g.3211.peg.4152

3. 2-Oxoglutarate:Thiamin diphosphate 2-oxidoreductase(decarboxylating (rxn00441_c0), EC 1.2.4.2
   2-Oxoglutarate + TPP + H+ → CO2 + 3-Carboxy-1-hydroxypropyl-ThPP  (cytosol_0)
   Genes: kb|g.3211.peg.2865

4. 3-Carboxy-1-hydroxypropyl-ThPP:lipoamde (rxn02376_c0), EC 1.2.4.2
   Lipoamide + 3-Carboxy-1-hydroxypropyl-ThPP ⇌ TPP + S-Succinyldihydrolipoamide  (cytosol_0)
   Genes: kb|g.3211.peg.2865

5. succinyl-CoA:enzyme N6-(dihydrolipoyl)lysine S-succinyltransferase (rxn01872_c0), EC 2.3.1.61
   Succinyl-CoA + Dihydrolipoamide ⇌ CoA + S-Succinyldihydrolipoamide  (cytosol_0)
   Genes: kb|g.3211.peg.2797

6. (S)-malate:NAD+ oxidoreductase (rxn00248_c0), EC 1.1.1.299, 1.1.1.37
   NAD + L-Malate ⇌ NADH + Oxaloacetate + H+  (cytosol_0)
   Genes: (kb|g.3211.peg.1901) or (kb|g.3211.peg.3770) or (kb|g.3211.peg.5022)

7. Citrate oxaloacetate-lyase ((pro-3S)-CH2COO- -> acetyl-CoA) (rxn00256_c0), EC 2.3.3.1, 2.3.3.16, 2.3.3.3
   H2O + Acetyl-CoA + Oxaloacetate → CoA + H+ + Citrate  (cytosol_0)
   Genes: kb|g.3211.peg.2620

8. citrate hydro-lyase (rxn00974_c0), EC 4.2.1.3, 4.2.1.4
   Citrate ⇌ H2O + cis-Aconitate  (cytosol_0)
   Genes: ((kb|g.3211.peg.744) and (kb|g.3211.peg.744)) or (kb|g.3211.peg.3790)

9. isocitrate hydro-lyase (rxn01388_c0), EC 4.2.1.3
   Isocitrate ⇌ H2O + cis-Aconitate  (cytosol_0)
   Genes: ((kb|g.3211.peg.744) and (kb|g.3211.peg.744)) or (kb|g.3211.peg.3790)

10. (S)-Malate hydro-lyase (rxn00799_c0), EC 4.2.1.2
   L-Malate ⇌ H2O + Fumarate  (cytosol_0)
   Genes: (kb|g.3211.peg.4516) or (kb|g.3211.peg.4090) or (kb|g.3211.peg.2976)

11. Succinate:CoA ligase (ADP-forming) (rxn00285_c0), EC 6.2.1.5
   ATP + CoA + Succinate ⇌ ADP + Phosphate + Succinyl-CoA  (cytosol_0)
   Genes: (kb|g.3211.peg.2158) and (kb|g.3211.peg.2055)